A KEGG organism pathway
Organism: Rhodococcus sp. NJ-530 (Prokaryotes > Bacteria > Actinomycetota > Rhodococcus)
Genes are placed on KEGG's reference pathway by orthology. The organism may not use every step.
Only part of this genome's gene assignments is listed here.

## Genes
- arsA (EHW12_31600): arsenical pump-driving ATPase [K01551; EC 7.3.2.7, 7.3.-.-]
- ffs (EHW12_01920): signal recognition particle 4.5S RNA [K01983]
- secE (EHW12_08480): preprotein translocase subunit SecE [K03073]
- secF (EHW12_14200): preprotein translocase subunit SecF [K03074]
- secG (EHW12_14725): preprotein translocase subunit SecG [K03075]
- secY (EHW12_09285): preprotein translocase subunit SecY [K03076]
- lepB (EHW12_11935): signal peptidase I [K03100; EC 3.4.21.89]
- lepB (EHW12_27400): signal peptidase I [K03100; EC 3.4.21.89]
- ftsY (EHW12_11835): fused signal recognition particle receptor [K03110]
- tatB (EHW12_20630): sec-independent protein translocase protein TatB [K03117]
- tatC (EHW12_15390): sec-independent protein translocase protein TatC [K03118]
- yajC (EHW12_14190): preprotein translocase subunit YajC [K03210]
- yidC (EHW12_23575): YidC/Oxa1 family membrane protein insertase [K03217]
- yidC (EHW12_29920): YidC/Oxa1 family membrane protein insertase [K03217]

This pathway is Protein export - Rhodococcus sp. NJ-530.
KEGG pathway rhon03060
Class: Genetic Information Processing > Folding, sorting and degradation
